Pathway: Degradation of aromatic compounds - Streptomyces glycanivorans
KEGG pathway sgly01220
Organism: Streptomyces glycanivorans (Prokaryotes > Bacteria > Actinomycetota > Streptomyces)
Genes are placed on KEGG's reference pathway by orthology. The organism may not use every step.
Only part of this genome's gene assignments is listed here.
Class: Pathway map

## Reactions
3,4-Dihydroxybenzoate => 3-Carboxy-cis,cis-muconate. 3,4-Dihydroxybenzoate + Oxygen <=> 3-Carboxy-cis,cis-muconate (R01631, EC 1.13.11.3). Catalysed by protocatechuate 3,4-dioxygenase, alpha subunit: pcaG (P8A20_03925); protocatechuate 3,4-dioxygenase, beta subunit: pcaH (P8A20_03920).
3-Carboxy-cis,cis-muconate => 2-Carboxy-2,5-dihydro-5-oxofuran-2-acetate. 2-Carboxy-2,5-dihydro-5-oxofuran-2-acetate <=> 3-Carboxy-cis,cis-muconate (R03307, EC 5.5.1.2). Catalysed by 3-carboxy-cis,cis-muconate cycloisomerase: pcaB (P8A20_03930).
